L-proline biosynthesis I in an organism or community that the file does not name
Subsystem of SRR22360819_bin.4 (ParkinsonLab/Chicken_microbiome), a genome-scale metabolic model of an organism or community that the file does not name. It holds 3 reactions and 2 genes.

1. ATP:L-glutamate 5-phosphotransferase, EC 2.7.2.11
   ATP + L-Glutamate <=> ADP + L-Glutamyl 5-phosphate  (cytosol)
   Genes: k141_185262_5864_5082

2. L-glutamate-5-semialdehyde:NADP+ 5-oxidoreductase (phosphorylating), EC 1.2.1.41
   H+ + NADPH + L-Glutamyl 5-phosphate => Phosphate + NADP + L-Glutamate5-semialdehyde  (cytosol)
   Genes: k141_185262_5082_3826

3. (S)-4-Amino-5-oxopentanoate:NADP+ 5-oxidoreductase, EC 1.2.1.41
   NADPH + L-Glutamyl 1-phosphate => Phosphate + NADP + L-Glutamate1-semialdehyde  (cytosol)
   Genes: k141_185262_5082_3826

Genes: k141_185262_5864_5082, k141_185262_5082_3826